Butanoate metabolism in Bacillus cereus VD136
Subsystem of AGORA2 Bacillus cereus VD136, a genome-scale metabolic model of Bacillus cereus VD136, version 2.01. It holds 12 reactions and 16 genes.

1. Acetyl-CoA:acetoacetyl-CoA transferase, reversible (ACACCTr), EC 2.8.3.8
   Acetoacetyl-CoA + Acetate <=> Acetoacetate + Acetyl-CoA  (cytosol)
   Genes: IIW_RS13215 and IIW_RS13220

2. (R)-3-Hydroxybutanoate:NAD+ oxidoreductase (BDH), EC 1.1.1.30
   (R)-3-hydroxybutyrate + NAD+ <=> Acetoacetate + H+ + NADH  (cytosol)
   Genes: IIW_RS20475

3. acetoin dehydrogenase complex (ACTNDH), EC 2.3.1.190
   (R)-Acetoin + CoA + NAD+ <=> Acetaldehyde + Acetyl-CoA + H+ + NADH  (cytosol)

4. Acetyl-CoA:butyrate-CoA transferase, reversible (BUTCTr), EC 2.8.3.8
   Acetate + Butanoyl-CoA <=> Acetyl-CoA + Butyrate  (cytosol)
   Genes: IIW_RS13215 and IIW_RS13220

5. Butyrate kinase, reversible (BUTKr), EC 2.7.2.7
   ATP + Butyrate <=> ADP + Butanoyl phosphate  (cytosol)
   Genes: IIW_RS21140

6. acetolactate decarboxylase (ACLDC), EC 4.1.1.5
   (S)-2-Acetolactate + H+ => (R)-Acetoin + CO2  (cytosol)
   Genes: IIW_RS05450

7. R R butanediol dehydrogenase (BTDD_RR), EC 1.1.1.4
   R R 2 3 Butanediol + NAD+ <=> (R)-Acetoin + H+ + NADH  (cytosol)
   Genes: IIW_RS04515

8. Hydroxymethylglutaryl-CoA lyase (HMGL), EC 4.1.3.4
   Hydroxymethylglutaryl-CoA => Acetoacetate + Acetyl-CoA  (cytosol)
   Genes: IIW_RS14125

9. acetoacetyl-CoA reductase reversible (PHPB2i)
   Acetoacetyl-CoA + H+ + NADPH => (S)-3-hydroxybutanoyl-CoA(4-) + NADP+  (cytosol)
   Genes: IIW_RS23640

10. (S,S)-Butane-2,3-diol:NAD+ oxidoreductase (SBTDOX), EC 1.1.1.76
   (S,S)-2,3-Butanediol + NAD+ <=> (S)-Acetoin + H+ + NADH  (cytosol)
   Genes: IIW_RS04515

11. acyl-CoA dehydrogenase (butanoyl-CoA) (ACOAD1), EC 1.3.8.1
   crotonoyl-CoA(4-) + H+ + NADH <=> Butanoyl-CoA + NAD+  (cytosol)
   Genes: IIW_RS16210 or IIW_RS09005 or IIW_RS02170 or IIW_RS23650 or IIW_RS13540 or IIW_RS02175 or IIW_RS00560

12. acyl-CoA dehydrogenase (butanoyl-CoA) (ACOAD1fi)
   Butanoyl-CoA + FAD => crotonoyl-CoA(4-) + FADH2  (cytosol)
   Genes: IIW_RS14110